# Biosynthesis of secondary metabolites - Klebsiella pneumoniae subsp. pneumoniae KPNIH31 (part 2 of 3)
KEGG pathway kpy01110
Organism: Klebsiella pneumoniae subsp. pneumoniae KPNIH31 (Prokaryotes > Bacteria > Enterobacteria > Klebsiella)
Projected from a reference pathway through KEGG orthologs, so not all of it need apply to this organism.

Leucine biosynthesis, 2-oxoisovalerate => 2-oxoisocaproate (module M00432, complete in this genome)
Step 1: 3-Methyl-2-oxobutanoic acid + Acetyl-CoA <=> alpha-Isopropylmalate. alpha-Isopropylmalate + CoA <=> Acetyl-CoA + 3-Methyl-2-oxobutanoic acid + H2O (R01213, EC 2.3.3.13). Catalysed by 2-isopropylmalate synthase: KPNIH31_03795, KPNIH31_19765.
Step 2: alpha-Isopropylmalate <=> (2R,3S)-3-Isopropylmalate. alpha-Isopropylmalate <=> 2-Isopropylmaleate + H2O (R03968, EC 4.2.1.33). Catalysed by 3-isopropylmalate/(R)-2-methylmalate dehydratase large subunit: KPNIH31_03805; 3-isopropylmalate/(R)-2-methylmalate dehydratase small subunit: leuD (KPNIH31_03810). Then: (2R,3S)-3-Isopropylmalate <=> 2-Isopropylmaleate + H2O (R04001, EC 4.2.1.33). Catalysed by 3-isopropylmalate/(R)-2-methylmalate dehydratase large subunit: KPNIH31_03805; 3-isopropylmalate/(R)-2-methylmalate dehydratase small subunit: leuD.
Step 3: (2R,3S)-3-Isopropylmalate => 4-Methyl-2-oxopentanoate. (2R,3S)-3-Isopropylmalate + NAD+ <=> (2S)-2-Isopropyl-3-oxosuccinate + NADH + H+ (R04426, EC 1.1.1.85). Catalysed by 3-isopropylmalate dehydrogenase: KPNIH31_03800. Then: 4-Methyl-2-oxopentanoate + CO2 <=> (2S)-2-Isopropyl-3-oxosuccinate (R01652). Non-enzymatic.

Phenylalanine biosynthesis, chorismate => phenylpyruvate => phenylalanine (module M00024, complete in this genome)
Step 1: Chorismate <=> Prephenate (R01715, EC 5.4.99.5). Catalysed by chorismate mutase / prephenate dehydratase: pheA (KPNIH31_19375); chorismate mutase / prephenate dehydrogenase: tyrA (KPNIH31_19385).
Step 2: Prephenate <=> Phenylpyruvate. Prephenate <=> Phenylpyruvate + H2O + CO2 (R01373, EC 4.2.1.51, 4.2.1.91). Catalysed by cyclohexadienyl dehydratase: KPNIH31_19585; chorismate mutase / prephenate dehydratase: pheA.
Step 3: Phenylpyruvate <=> L-Phenylalanine. L-Phenylalanine + 2-Oxoglutarate <=> Phenylpyruvate + L-Glutamate (R00694, EC 2.6.1.1, 2.6.1.57, 2.6.1.9). Catalysed by aspartate aminotransferase: KPNIH31_09085; histidinol-phosphate aminotransferase: KPNIH31_16850; aromatic-amino-acid transaminase: KPNIH31_01530, KPNIH31_11210.

Cysteine biosynthesis, serine => cysteine (module M00021, complete in this genome)
Step 1: L-Serine <=> O-Acetyl-L-serine. L-Serine + Acetyl-CoA <=> O-Acetyl-L-serine + CoA (R00586, EC 2.3.1.30). Catalysed by serine O-acetyltransferase: cysE (KPNIH31_24820).
Step 2: O-Acetyl-L-serine + Hydrogen sulfide <=> L-Cysteine. O-Acetyl-L-serine + Hydrogen sulfide <=> L-Cysteine + Acetate (R00897, EC 2.5.1.47). Catalysed by cysteine synthase: KPNIH31_18560.

C10-C20 isoprenoid biosynthesis, bacteria (module M00364, complete in this genome)
Step 1: Dimethylallyl diphosphate + Isopentenyl diphosphate <=> Geranyl diphosphate. Dimethylallyl diphosphate + Isopentenyl diphosphate <=> Diphosphate + Geranyl diphosphate (R01658, EC 2.5.1.1). Catalysed by farnesyl diphosphate synthase: KPNIH31_05960.
Step 2: Geranyl diphosphate + Isopentenyl diphosphate <=> trans,trans-Farnesyl diphosphate. Geranyl diphosphate + Isopentenyl diphosphate <=> Diphosphate + trans,trans-Farnesyl diphosphate (R02003, EC 2.5.1.10). Catalysed by farnesyl diphosphate synthase: KPNIH31_05960.
Step 3: trans,trans-Farnesyl diphosphate + Isopentenyl diphosphate <=> Geranylgeranyl diphosphate. Reaction R02061. No gene is listed for this step.

Lysine biosynthesis, DAP aminotransferase pathway, aspartate => lysine (module M00527, partly present)
Step 1: L-Aspartate <=> 4-Phospho-L-aspartate. Reaction R00480 (KPNIH31_01375, thrA, metL), as in step 1 of module M00018.
Step 2: 4-Phospho-L-aspartate <=> L-Aspartate 4-semialdehyde. Reaction R02291 (KPNIH31_13000, KPNIH31_24025), as in step 2 of module M00018.
Step 3: L-Aspartate 4-semialdehyde <=> (2S,4S)-4-Hydroxy-2,3,4,5-tetrahydrodipicolinate. L-Aspartate 4-semialdehyde + Pyruvate <=> (2S,4S)-4-Hydroxy-2,3,4,5-tetrahydrodipicolinate + H2O (R10147, EC 4.3.3.7). Catalysed by 4-hydroxy-tetrahydrodipicolinate synthase: KPNIH31_12300, KPNIH31_16460, KPNIH31_18830.
Step 4: (2S,4S)-4-Hydroxy-2,3,4,5-tetrahydrodipicolinate <=> 2,3,4,5-Tetrahydrodipicolinate. 2,3,4,5-Tetrahydrodipicolinate + NAD+ + H2O <=> (2S,4S)-4-Hydroxy-2,3,4,5-tetrahydrodipicolinate + NADH + H+ (R04198, EC 1.17.1.8). Catalysed by 4-hydroxy-tetrahydrodipicolinate reductase: KPNIH31_04025. Alternatively: 2,3,4,5-Tetrahydrodipicolinate + NADP+ + H2O <=> (2S,4S)-4-Hydroxy-2,3,4,5-tetrahydrodipicolinate + NADPH + H+ (R04199, EC 1.17.1.8). Catalysed by 4-hydroxy-tetrahydrodipicolinate reductase: KPNIH31_04025.
Step 5: 2,3,4,5-Tetrahydrodipicolinate <=> LL-2,6-Diaminoheptanedioate. Reaction R07613. No gene is listed for this step.
Step 6: LL-2,6-Diaminoheptanedioate <=> meso-2,6-Diaminoheptanedioate (R02735, EC 5.1.1.7). Catalysed by diaminopimelate epimerase: dapF (KPNIH31_00840).
Step 7: meso-2,6-Diaminoheptanedioate <=> L-Lysine. meso-2,6-Diaminoheptanedioate <=> L-Lysine + CO2 (R00451, EC 4.1.1.20). Catalysed by diaminopimelate decarboxylase: KPNIH31_20980.

Ornithine-ammonia cycle (module M00978, partly present)
Step 1: Ammonia <=> L-Glutamine. ATP + L-Glutamate + Ammonia <=> ADP + Orthophosphate + L-Glutamine (R00253, EC 6.3.1.2). Catalysed by glutamine synthetase: glnA (KPNIH31_00155).
Step 2: L-Glutamine <=> Carbamoyl phosphate. 2 ATP + L-Glutamine + HCO3- + H2O <=> 2 ADP + Orthophosphate + L-Glutamate + Carbamoyl phosphate (R00575, EC 6.3.5.5). Catalysed by carbamoyl-phosphate synthase large subunit: carB (KPNIH31_04005); carbamoyl-phosphate synthase small subunit: KPNIH31_04010.
Step 3: Carbamoyl phosphate <=> L-Citrulline. Carbamoyl phosphate + L-Ornithine <=> Orthophosphate + L-Citrulline (R01398, EC 2.1.3.3). Catalysed by ornithine carbamoyltransferase: KPNIH31_05325.
Step 4: L-Citrulline <=> N-(L-Arginino)succinate. ATP + L-Citrulline + L-Aspartate <=> AMP + Diphosphate + N-(L-Arginino)succinate (R01954, EC 6.3.4.5). Catalysed by argininosuccinate synthase: KPNIH31_22885.
Step 5: N-(L-Arginino)succinate <=> L-Arginine. N-(L-Arginino)succinate <=> Fumarate + L-Arginine (R01086, EC 4.3.2.1). Catalysed by argininosuccinate lyase: KPNIH31_00530.
Step 6: L-Arginine <=> CO2 + Ammonia. Reaction R13308. No gene is listed for this step.

Trehalose biosynthesis, D-glucose-1P => trehalose (module M00565, partly present)
Step 1: D-Glucose 1-phosphate <=> ADP-glucose. ATP + D-Glucose 1-phosphate <=> Diphosphate + ADP-glucose (R00948, EC 2.7.7.27). Catalysed by glucose-1-phosphate adenylyltransferase: glgC (KPNIH31_24010).
Step 2: ADP-glucose <=> Amylose. ADP-glucose + Amylose <=> ADP + Amylose (R02421, EC 2.4.1.21). Catalysed by starch synthase: glgA (KPNIH31_24005).
Step 3: Amylose <=> Starch (R02110, EC 2.4.1.18). Catalysed by 1,4-alpha-glucan branching enzyme: KPNIH31_24020.
Step 4: Starch <=> Maltodextrin. Reaction R11261. No gene is listed for this step.
Step 5: Maltodextrin <=> 1-alpha-D-[(1->4)-alpha-D-Glucosyl](n-1)-alpha-D-glucopyranoside. Reaction R01824. No gene is listed for this step.
Step 6: 1-alpha-D-[(1->4)-alpha-D-Glucosyl](n-1)-alpha-D-glucopyranoside <=> alpha,alpha-Trehalose. Reaction R11256. No gene is listed for this step.

dTDP-L-Rha biosynthesis, Glc-1P => dTDP-L-Rha (module M00793, partly present)
Step 1: D-Glucose 1-phosphate <=> dTDP-glucose. dTTP + D-Glucose 1-phosphate <=> Diphosphate + dTDP-glucose (R02328, EC 2.7.7.24). Catalysed by glucose-1-phosphate thymidylyltransferase: KPNIH31_00735.
Step 2: dTDP-glucose <=> dTDP-4-oxo-6-deoxy-D-glucose. dTDP-glucose <=> dTDP-4-oxo-6-deoxy-D-glucose + H2O (R06513, EC 4.2.1.46). Catalysed by dTDP-glucose 4,6-dehydratase: KPNIH31_00730.
Step 3: dTDP-4-oxo-6-deoxy-D-glucose <=> dTDP-4-dehydro-beta-L-rhamnose. Reaction R06514. No gene is listed for this step.
Step 4: dTDP-4-dehydro-beta-L-rhamnose <=> dTDP-L-rhamnose. Reaction R02777. No gene is listed for this step.

Further reactions
* 3-Oxo-OPC8-CoA <=> OPC6-CoA. OPC6-CoA + Acetyl-CoA <=> CoA + 3-Oxo-OPC8-CoA (R07891, EC 2.3.1.16). Catalysed by acetyl-CoA acyltransferase: fadA (KPNIH31_01000), fadI (KPNIH31_18110).
* 3-Oxo-OPC6-CoA <=> OPC4-CoA. OPC4-CoA + Acetyl-CoA <=> CoA + 3-Oxo-OPC6-CoA (R07895, EC 2.3.1.16). Catalysed by acetyl-CoA acyltransferase: fadA, fadI.
* 3-Oxo-OPC4-CoA <=> (+)-7-Isojasmonic acid CoA. (+)-7-Isojasmonic acid CoA + Acetyl-CoA <=> CoA + 3-Oxo-OPC4-CoA (R07899, EC 2.3.1.16). Catalysed by acetyl-CoA acyltransferase: fadA, fadI.
* Acetyl-CoA <=> Acetoacetyl-CoA. 2 Acetyl-CoA <=> CoA + Acetoacetyl-CoA (R00238, EC 2.3.1.16, 2.3.1.9). Catalysed by acetyl-CoA C-acetyltransferase: KPNIH31_12655, KPNIH31_21070; acetyl-CoA acyltransferase: fadA, fadI.
* trans-Anhydromevalonate 5-phosphate <=> Isopentenyl phosphate. trans-Anhydromevalonate 5-phosphate <=> Isopentenyl phosphate + CO2 (R12895, EC 4.1.1.126). Catalysed by flavin prenyltransferase: KPNIH31_17970, KPNIH31_20190.
* 2-Phosphoglycolate <=> Glycolate. 2-Phosphoglycolate + H2O <=> Glycolate + Orthophosphate (R01334, EC 3.1.3.18). Catalysed by phosphoglycolate phosphatase: KPNIH31_23800.
* Hydrogen peroxide <=> Oxygen. 2 Hydrogen peroxide <=> Oxygen + 2 H2O (R00009, EC 1.11.1.6). Catalysed by catalase: katE (KPNIH31_10525).
* Glyoxylate + L-Glutamate <=> 2-Oxoglutarate + Glycine. Glycine + 2-Oxoglutarate <=> Glyoxylate + L-Glutamate (R00372, EC 2.6.1.-). Catalysed by 2-aminoadipate transaminase: KPNIH31_21795.
* Glycine <=> L-Serine. 5,10-Methylenetetrahydrofolate + Glycine + H2O <=> Tetrahydrofolate + L-Serine (R00945, EC 2.1.2.1). Catalysed by glycine hydroxymethyltransferase: KPNIH31_19140.
* Hydroxypyruvate <=> D-Glycerate. D-Glycerate + NAD+ <=> Hydroxypyruvate + NADH + H+ (R01388, EC 1.1.1.81). Catalysed by glyoxylate/hydroxypyruvate/2-ketogluconate reductase: KPNIH31_24635; glyoxylate/hydroxypyruvate reductase: ghrA (KPNIH31_09560), KPNIH31_19570.
* Hydroxypyruvate <=> D-Glycerate. D-Glycerate + NADP+ <=> Hydroxypyruvate + NADPH + H+ (R01392, EC 1.1.1.79, 1.1.1.81). Catalysed by glyoxylate/hydroxypyruvate/2-ketogluconate reductase: KPNIH31_24635; glyoxylate/hydroxypyruvate reductase: ghrA, KPNIH31_19570.
* Glycine <=> Ammonia. Glycine + Tetrahydrofolate + NAD+ <=> 5,10-Methylenetetrahydrofolate + Ammonia + CO2 + NADH + H+ (R01221, EC 1.4.1.27). Catalysed by glycine cleavage system P protein (glycine dehydrogenase): KPNIH31_21430; dihydrolipoyl dehydrogenase: KPNIH31_02800, KPNIH31_03580; glycine cleavage system T protein (aminomethyltransferase): gcvT (KPNIH31_21440); glycine cleavage system H protein: KPNIH31_21435.
* D-Fructose 6-phosphate <=> D-Mannose 6-phosphate. D-Mannose 6-phosphate <=> D-Fructose 6-phosphate (R00772, EC 5.3.1.8). Catalysed by mannose-6-phosphate isomerase: KPNIH31_11640.
* Anthraniloyl-CoA <=> 2-Methylquinolin-4-ol. Anthraniloyl-CoA + 2 Malonyl-CoA <=> 2-Methylquinolin-4-ol + 3 CO2 + 3 CoA (R12049, EC 2.3.1.-). Catalysed by acyl carrier protein: KPNIH31_09745.
* Indoleglycerol phosphate <=> Indole. Indoleglycerol phosphate <=> Indole + D-Glyceraldehyde 3-phosphate (R02340, EC 4.2.1.20). Catalysed by tryptophan synthase alpha chain: KPNIH31_10620; tryptophan synthase beta chain: KPNIH31_10625.
* L-Methionine <=> S-Adenosyl-L-methionine. Orthophosphate + Diphosphate + S-Adenosyl-L-methionine <=> ATP + L-Methionine + H2O (R00177, EC 2.5.1.6). Catalysed by S-adenosylmethionine synthetase: KPNIH31_21635.
* Prephenate <=> L-Arogenate. Oxaloacetate + L-Arogenate <=> L-Aspartate + Prephenate (R01731, EC 2.6.1.57). Catalysed by aromatic-amino-acid transaminase: KPNIH31_01530, KPNIH31_11210.
* L-Ornithine <=> D-Ornithine (R00672, EC 5.1.1.12). Catalysed by ornithine racemase: KPNIH31_17980.
* L-Arogenate <=> L-Phenylalanine. L-Arogenate <=> L-Phenylalanine + H2O + CO2 (R00691, EC 4.2.1.51, 4.2.1.91). Catalysed by cyclohexadienyl dehydratase: KPNIH31_19585; chorismate mutase / prephenate dehydratase: pheA.
* L-Lysine <=> Cadaverine. L-Lysine <=> Cadaverine + CO2 (R00462, EC 4.1.1.18). Catalysed by lysine decarboxylase: KPNIH31_03155, KPNIH31_06665.
* L-Glutamate + L-Cysteine => gamma-L-Glutamyl-L-cysteine. ATP + L-Glutamate + L-Cysteine <=> ADP + Orthophosphate + gamma-L-Glutamyl-L-cysteine (R00894, EC 6.3.2.2). Catalysed by glutamate---cysteine ligase: KPNIH31_19780.
* trans,trans-Farnesyl diphosphate <=> di-trans,poly-cis-Undecaprenyl diphosphate. trans,trans-Farnesyl diphosphate + 8 Isopentenyl diphosphate <=> di-trans,poly-cis-Undecaprenyl diphosphate + 8 Diphosphate (R06447, EC 2.5.1.31). Catalysed by undecaprenyl diphosphate synthase: KPNIH31_03215.
* trans,trans-Farnesyl diphosphate <=> all-trans-Octaprenyl diphosphate. trans,trans-Farnesyl diphosphate + 5 Isopentenyl diphosphate <=> all-trans-Octaprenyl diphosphate + 5 Diphosphate (R09248, EC 2.5.1.90). Catalysed by octaprenyl-diphosphate synthase: KPNIH31_22970.
* Acyl-carrier protein + Malonyl-CoA <=> Malonyl-[acyl-carrier protein]. Malonyl-CoA + Acyl-carrier protein <=> CoA + Malonyl-[acyl-carrier protein] (R01626, EC 2.3.1.39). Catalysed by [acyl-carrier-protein] S-malonyltransferase: KPNIH31_09735.
* Acetyl-CoA <=> Malonyl-CoA. ATP + Acetyl-CoA + HCO3- <=> ADP + Orthophosphate + Malonyl-CoA (R00742, EC 6.4.1.2). Catalysed by acetyl-CoA carboxylase, biotin carboxylase subunit: KPNIH31_23335; acetyl-CoA carboxylase carboxyl transferase subunit alpha: KPNIH31_03160; acetyl-CoA carboxylase carboxyl transferase subunit beta: KPNIH31_18020; acetyl-CoA carboxylase biotin carboxyl carrier protein: KPNIH31_23330.
* Acetate <=> Acetyl-CoA. ATP + Acetate + CoA <=> AMP + Diphosphate + Acetyl-CoA (R00235, EC 6.2.1.1). Catalysed by acetyl-CoA synthetase: KPNIH31_01765.
* Propanoyl-CoA + Acetyl-CoA <=> 2-Methylacetoacetyl-CoA. Propanoyl-CoA + Acetyl-CoA <=> CoA + 2-Methylacetoacetyl-CoA (R00927, EC 2.3.1.16). Catalysed by acetyl-CoA acyltransferase: fadA, fadI.
* cis-beta-D-Glucosyl-2-hydroxycinnamate <=> cis-2-Hydroxycinnamate. cis-beta-D-Glucosyl-2-hydroxycinnamate + H2O <=> cis-2-Hydroxycinnamate + D-Glucose (R04998, EC 3.2.1.21). Catalysed by beta-glucosidase: KPNIH31_17285.
* Acetaldehyde <=> Acetate. Acetaldehyde + NADP+ + H2O <=> Acetate + NADPH + H+ (R00711, EC 1.2.1.-). Catalysed by aldehyde dehydrogenase: KPNIH31_19620.
* Malonyl-CoA <=> Dodecanoyl-[acyl-carrier protein]. Malonyl-CoA + Acetyl-CoA <=> Dodecanoyl-[acyl-carrier protein] (R11671). Catalysed by 3-oxoacyl-[acyl-carrier protein] reductase: KPNIH31_02825, KPNIH31_07350, fabG (KPNIH31_09740), KPNIH31_12660; enoyl-[acyl-carrier protein] reductase I: KPNIH31_10815; [acyl-carrier-protein] S-malonyltransferase: KPNIH31_09735.
* L-Aspartate <=> Oxaloacetate. L-Aspartate + 2-Oxoglutarate <=> Oxaloacetate + L-Glutamate (R00355, EC 2.6.1.1). Catalysed by aspartate aminotransferase: KPNIH31_09085.
* Oxaloacetate <=> Phosphoenolpyruvate. ATP + Oxaloacetate <=> ADP + Phosphoenolpyruvate + CO2 (R00341, EC 4.1.1.49). Catalysed by phosphoenolpyruvate carboxykinase (ATP): KPNIH31_15795, KPNIH31_23890.
* Phosphoenolpyruvate + Glycerone <=> Pyruvate + Glycerone phosphate (R01012, EC 2.7.1.121). Catalysed by phosphoenolpyruvate---glycerone phosphotransferase subunit DhaK: KPNIH31_18215, KPNIH31_22495.
* Pyruvate <=> Phosphoenolpyruvate. ATP + Pyruvate + H2O <=> AMP + Phosphoenolpyruvate + Orthophosphate (R00199, EC 2.7.9.2). Catalysed by pyruvate, water dikinase: KPNIH31_14880.
* Pyruvate <=> Phosphoenolpyruvate. ATP + Pyruvate <=> ADP + Phosphoenolpyruvate (R00200, EC 2.7.1.40). Catalysed by pyruvate kinase: KPNIH31_14725, KPNIH31_16265.
* Pyruvate <=> Acetyl-CoA. Pyruvate + CoA + NAD+ <=> Acetyl-CoA + CO2 + NADH + H+ (R00209, EC 1.2.1.104). Catalysed by pyruvate dehydrogenase E1 component: aceE (KPNIH31_03590); dihydrolipoyl dehydrogenase: KPNIH31_02800, KPNIH31_03580; pyruvate dehydrogenase E2 component (dihydrolipoyllysine-residue acetyltransferase): KPNIH31_02795, aceF (KPNIH31_03585).
* Pyruvate <=> Acetyl-CoA. 2 Reduced ferredoxin + Acetyl-CoA + CO2 + 2 H+ <=> 2 Oxidized ferredoxin + Pyruvate + CoA (R01196, EC 1.2.7.1). Catalysed by pyruvate-ferredoxin/flavodoxin oxidoreductase: KPNIH31_11280.
* 4-Coumarate <=> 4-Hydroxystyrene. 4-Coumarate <=> 4-Hydroxystyrene + CO2 (R02952, EC 4.1.1.102). Catalysed by flavin prenyltransferase: KPNIH31_17970, KPNIH31_20190.
* Sinapyl alcohol <=> Syringyl lignin (R03919, EC 1.11.1.21). Catalysed by catalase-peroxidase: KPNIH31_13260.
* Dopamine <=> 3,4-Dihydroxyphenylacetaldehyde. Dopamine + H2O + Oxygen <=> 3,4-Dihydroxyphenylacetaldehyde + Ammonia + Hydrogen peroxide (R04300, EC 1.4.3.21). Catalysed by primary-amine oxidase: tynA (KPNIH31_11390).
* L-Tyrosine <=> 3-(4-Hydroxyphenyl)pyruvate. L-Tyrosine + 2-Oxoglutarate <=> 3-(4-Hydroxyphenyl)pyruvate + L-Glutamate (R00734, EC 2.6.1.1, 2.6.1.57, 2.6.1.9). Catalysed by aspartate aminotransferase: KPNIH31_09085; histidinol-phosphate aminotransferase: KPNIH31_16850; aromatic-amino-acid transaminase: KPNIH31_01530, KPNIH31_11210.
* Coniferyl alcohol <=> Guaiacyl lignin (R02596, EC 1.11.1.21). Catalysed by catalase-peroxidase: KPNIH31_13260.
* 4-Coumaryl alcohol <=> p-Hydroxyphenyl lignin (R04007, EC 1.11.1.21). Catalysed by catalase-peroxidase: KPNIH31_13260.
* Dimethylallyl diphosphate <=> tRNA containing 6-isopentenyladenosine. Dimethylallyl diphosphate + tRNA adenine <=> Diphosphate + tRNA containing 6-isopentenyladenosine (R01122, EC 2.5.1.75). Catalysed by tRNA dimethylallyltransferase: miaA (KPNIH31_02295).
* Dimethylallyl diphosphate <=> 1-Hydroxy-2-methyl-2-butenyl 4-diphosphate. Dimethylallyl diphosphate + 2 Oxidized ferredoxin + H2O <=> 1-Hydroxy-2-methyl-2-butenyl 4-diphosphate + 2 Reduced ferredoxin + 2 H+ (R08210, EC 1.17.7.4). Catalysed by 4-hydroxy-3-methylbut-2-en-1-yl diphosphate reductase: ispH.
* Menaquinone <=> Menaquinol. Menaquinone + H+ + NADH <=> Menaquinol + NAD+ (R02964, EC 1.6.5.2). Catalysed by NAD(P)H dehydrogenase (quinone): KPNIH31_04840; NAD(P)H dehydrogenase (quinone): KPNIH31_09415; NAD(P)H dehydrogenase (quinone): KPNIH31_02475.
* Isochorismate <=> (2S,3S)-2,3-Dihydro-2,3-dihydroxybenzoate. Isochorismate + H2O <=> (2S,3S)-2,3-Dihydro-2,3-dihydroxybenzoate + Pyruvate (R03037, EC 3.3.2.1). Catalysed by bifunctional isochorismate lyase / aryl carrier protein: KPNIH31_07315.
* (2S,3S)-2,3-Dihydro-2,3-dihydroxybenzoate <=> 2,3-Dihydroxybenzoate. (2S,3S)-2,3-Dihydro-2,3-dihydroxybenzoate + NAD+ <=> 2,3-Dihydroxybenzoate + NADH + H+ (R01505, EC 1.3.1.28). Catalysed by 2,3-dihydro-2,3-dihydroxybenzoate dehydrogenase: KPNIH31_07320.
* 2,3-Dihydroxybenzoate <=> Enterochelin. 6 ATP + 3 2,3-Dihydroxybenzoate + 3 L-Serine <=> Enterochelin + 6 AMP + 6 Diphosphate (R07644, EC 6.3.2.14). Catalysed by bifunctional isochorismate lyase / aryl carrier protein: KPNIH31_07315; enterobactin synthetase component D / holo-[acyl-carrier protein] synthase: KPNIH31_07255; 2,3-dihydroxybenzoate---[aryl-carrier protein] ligase: entE (KPNIH31_07310); L-serine---[L-seryl-carrier protein] ligase: entF (KPNIH31_07275).
* Phylloquinol <=> Phylloquinone. Phylloquinone + NADH + H+ <=> Phylloquinol + NAD+ (R03816, EC 1.6.5.2). Catalysed by NAD(P)H dehydrogenase (quinone): KPNIH31_04840; NAD(P)H dehydrogenase (quinone): KPNIH31_09415; NAD(P)H dehydrogenase (quinone): KPNIH31_02475.
* L-Valine <=> 3-Methyl-2-oxobutanoic acid. L-Valine + Pyruvate <=> 3-Methyl-2-oxobutanoic acid + L-Alanine (R01215, EC 2.6.1.66). Catalysed by valine--pyruvate aminotransferase: avtA (KPNIH31_24740); alanine-synthesizing transaminase: KPNIH31_17860.
* 2-Oxoglutarate <=> Succinyl-CoA. 2-Oxoglutarate + CoA + NAD+ <=> Succinyl-CoA + CO2 + NADH + H+ (R08549, EC 1.2.1.105). Catalysed by 2-oxoglutarate dehydrogenase E1 component: KPNIH31_07940; dihydrolipoyl dehydrogenase: KPNIH31_02800, KPNIH31_03580; 2-oxoglutarate dehydrogenase E2 component (dihydrolipoamide succinyltransferase): KPNIH31_07945.
* L-Glutamate <=> 2-Oxoglutarate. 2 L-Glutamate + NADP+ <=> L-Glutamine + 2-Oxoglutarate + NADPH + H+ (R00114, EC 1.4.1.13). Catalysed by glutamate synthase (NADPH) large chain: gltB (KPNIH31_23110); glutamate synthase (NADPH) small chain: KPNIH31_23115.
* L-Glutamate <=> L-Glutamyl 5-phosphate. ATP + L-Glutamate <=> ADP + L-Glutamyl 5-phosphate (R00239, EC 2.7.2.11). Catalysed by glutamate 5-kinase: KPNIH31_02640.
* L-Glutamate <=> N-Acetyl-L-glutamate. Acetyl-CoA + L-Glutamate <=> CoA + N-Acetyl-L-glutamate (R00259, EC 2.3.1.1). Catalysed by amino-acid N-acetyltransferase: KPNIH31_20840.
* N-Acetyl-L-glutamate <=> N-Acetyl-L-glutamate 5-phosphate. ATP + N-Acetyl-L-glutamate <=> ADP + N-Acetyl-L-glutamate 5-phosphate (R02649, EC 2.7.2.8). Catalysed by acetylglutamate kinase: KPNIH31_00525.
* L-Glutamate + L-Aspartate 4-semialdehyde <=> 2-Oxoglutarate + L-2,4-Diaminobutanoate (R06977, EC 2.6.1.76). Catalysed by diaminobutyrate-2-oxoglutarate transaminase: KPNIH31_13165.
* Links L-2,4-Diaminobutanoate and 1,3-Diaminopropane. L-2,4-Diaminobutanoate <=> 1,3-Diaminopropane + CO2 (R07650, EC 4.1.1.86). Catalysed by L-2,4-diaminobutyrate decarboxylase: KPNIH31_13170.
* Uroporphyrinogen I <=> Coproporphyrinogen I. Uroporphyrinogen I <=> Coproporphyrinogen I + 4 CO2 (R04972, EC 4.1.1.37). Catalysed by uroporphyrinogen decarboxylase: hemE.
* Heme <=> Heme O. Heme + H2O + trans,trans-Farnesyl diphosphate <=> Heme O + Diphosphate (R07411, EC 2.5.1.141). Catalysed by heme o synthase: KPNIH31_06045.
* 3-Phospho-D-glycerate <=> 3-Phospho-D-glyceroyl phosphate. ATP + 3-Phospho-D-glycerate <=> ADP + 3-Phospho-D-glyceroyl phosphate (R01512, EC 2.7.2.3). Catalysed by phosphoglycerate kinase: KPNIH31_21520.
* 3-Phospho-D-glycerate <=> 3-Phosphonooxypyruvate. 3-Phospho-D-glycerate + NAD+ <=> 3-Phosphonooxypyruvate + NADH + H+ (R01513, EC 1.1.1.95). Catalysed by D-3-phosphoglycerate dehydrogenase / 2-oxoglutarate reductase: KPNIH31_02830, KPNIH31_07435, KPNIH31_12295, KPNIH31_21475.
* L-Serine <=> Pyruvate. L-Serine <=> Pyruvate + Ammonia (R00220, EC 4.3.1.17, 4.3.1.19). Catalysed by L-serine dehydratase: KPNIH31_16045, KPNIH31_20460; threonine dehydratase: KPNIH31_00645, KPNIH31_15850.
* L-Serine <=> O-Phospho-L-serine. O-Phospho-L-serine + H2O <=> L-Serine + Orthophosphate (R00582, EC 3.1.3.3). Catalysed by phosphoserine phosphatase: serB (KPNIH31_04310).
* O-Phospho-L-serine <=> 3-Phosphonooxypyruvate. O-Phospho-L-serine + 2-Oxoglutarate <=> 3-Phosphonooxypyruvate + L-Glutamate (R04173, EC 2.6.1.52). Catalysed by phosphoserine aminotransferase: KPNIH31_08985.
* L-Serine <=> L-Cysteine. L-Serine + Hydrogen sulfide <=> L-Cysteine + H2O (R00891, EC 4.2.1.22). Catalysed by cystathionine beta-synthase: KPNIH31_21765.
* L-Serine <=> L-Cystathionine. L-Serine + L-Homocysteine <=> L-Cystathionine + H2O (R01290, EC 4.2.1.22). Catalysed by cystathionine beta-synthase: KPNIH31_21765.
* L-Cystathionine <=> L-Cysteine. L-Cystathionine + H2O <=> L-Cysteine + Ammonia + 2-Oxobutanoate (R01001, EC 4.4.1.1). Catalysed by cystathionine gamma-lyase: KPNIH31_21770.
* L-Cystathionine <=> L-Homocysteine. L-Cystathionine + H2O <=> L-Homocysteine + Ammonia + Pyruvate (R01286, EC 4.4.1.13). Catalysed by cysteine-S-conjugate beta-lyase: KPNIH31_21860; cysteine-S-conjugate beta-lyase: KPNIH31_11620.
* L-Homocysteine <=> L-Methionine. 5-Methyltetrahydrofolate + L-Homocysteine <=> Tetrahydrofolate + L-Methionine (R00946, EC 2.1.1.13). Catalysed by 5-methyltetrahydrofolate--homocysteine methyltransferase: metH (KPNIH31_01310).
* 2-(2'-Methylthio)ethylmalic acid <=> 3-(2'-Methylthio)ethylmalic acid (R08620, EC 4.2.1.170). Catalysed by 3-isopropylmalate/(R)-2-methylmalate dehydratase large subunit: KPNIH31_03805.
* 2-Oxo-5-methylthiopentanoic acid <=> Homomethionine. 2-Oxo-5-methylthiopentanoic acid + L-Amino acid <=> Homomethionine + 2-Oxo acid (R08622, EC 2.6.1.-). Catalysed by branched-chain amino acid aminotransferase: KPNIH31_00635.
* L-Homocysteine <=> L-Methionine. 5-Methyltetrahydropteroyltri-L-glutamate + L-Homocysteine <=> Tetrahydropteroyltri-L-glutamate + L-Methionine (R04405, EC 2.1.1.14). Catalysed by 5-methyltetrahydropteroyltriglutamate--homocysteine methyltransferase: KPNIH31_00925, KPNIH31_14840.
* L-Homocysteine <=> L-Methionine. S-Methyl-L-methionine + L-Homocysteine <=> 2 L-Methionine (R11063, EC 2.1.1.10). Catalysed by homocysteine S-methyltransferase: KPNIH31_05635.
* D-Glycerate <=> 2-Phospho-D-glycerate. D-Glycerate + ATP <=> 2-Phospho-D-glycerate + ADP (R08572, EC 2.7.1.165). Catalysed by glycerate 2-kinase: KPNIH31_12635, KPNIH31_20405, KPNIH31_22715.
* 2-Phospho-D-glycerate <=> Phosphoenolpyruvate. 2-Phospho-D-glycerate <=> Phosphoenolpyruvate + H2O (R00658, EC 4.2.1.11). Catalysed by enolase 1/2/3: eno (KPNIH31_20375).
* 2-Phospho-D-glycerate <=> 3-Phospho-D-glycerate (R01518, EC 5.4.2.11, 5.4.2.12). Catalysed by 2,3-bisphosphoglycerate-dependent phosphoglycerate mutase: gpmA (KPNIH31_08075); 2,3-bisphosphoglycerate-independent phosphoglycerate mutase: KPNIH31_24845; 2,3-bisphosphoglycerate-dependent phosphoglycerate mutase: KPNIH31_04275.
* Ammonia <=> L-Glutamine. L-Glutamine + H2O <=> L-Glutamate + Ammonia (R00256, EC 3.5.1.2, 6.3.5.5). Catalysed by glutaminase: KPNIH31_12345; carbamoyl-phosphate synthase large subunit: carB; carbamoyl-phosphate synthase small subunit: KPNIH31_04010.
* L-Proline <=> (S)-1-Pyrroline-5-carboxylate. L-Proline + NAD+ <=> (S)-1-Pyrroline-5-carboxylate + NADH + H+ (R01248, EC 1.5.1.2). Catalysed by pyrroline-5-carboxylate reductase: KPNIH31_05730.
* L-Proline <=> (S)-1-Pyrroline-5-carboxylate. L-Proline + NADP+ <=> (S)-1-Pyrroline-5-carboxylate + NADPH + H+ (R01251, EC 1.5.1.2). Catalysed by pyrroline-5-carboxylate reductase: KPNIH31_05730.
* L-Proline <=> (S)-1-Pyrroline-5-carboxylate. L-Proline + Quinone <=> (S)-1-Pyrroline-5-carboxylate + Hydroquinone (R01253, EC 1.5.5.2). Catalysed by RHH-type transcriptional regulator, proline utilization regulon repressor / proline dehydrogenase / delta 1-pyrroline-5-carboxylate dehydrogenase: putA (KPNIH31_09480).
* ATP + Glycerol <=> ADP + sn-Glycerol 3-phosphate (R00847, EC 2.7.1.30). Catalysed by glycerol kinase: KPNIH31_07205, glpK (KPNIH31_25130).
* Links Glycerol and Glycerone. Glycerol + NAD+ <=> Glycerone + NADH + H+ (R01034, EC 1.1.1.6). Catalysed by glycerol dehydrogenase: gldA (KPNIH31_00490), gldA (KPNIH31_22485).
* ATP + Glycerone <=> ADP + Glycerone phosphate (R01011, EC 2.7.1.29). Catalysed by glycerone kinase: KPNIH31_22510.
* Phosphatidate <=> CDP-diacylglycerol. CDP-diacylglycerol + H2O <=> CMP + Phosphatidate (R01797, EC 3.6.1.26). Catalysed by CDP-diacylglycerol pyrophosphatase: KPNIH31_25110.
* CDP-diacylglycerol <=> Phosphatidylserine. CDP-diacylglycerol + L-Serine <=> CMP + Phosphatidylserine (R01800, EC 2.7.8.8). Catalysed by CDP-diacylglycerol---serine O-phosphatidyltransferase: pssA (KPNIH31_19310).
* Phosphatidylserine <=> Phosphatidylethanolamine. Phosphatidylserine <=> Phosphatidylethanolamine + CO2 (R02055, EC 4.1.1.65). Catalysed by phosphatidylserine decarboxylase: psd (KPNIH31_02230).
* Phosphatidate <=> CDP-diacylglycerol. CTP + Phosphatidate <=> Diphosphate + CDP-diacylglycerol (R01799, EC 2.7.7.41). Catalysed by phosphatidate cytidylyltransferase: cdsA (KPNIH31_03210).
* Phosphatidate <=> 1-Acyl-sn-glycerol 3-phosphate. Phosphatidate + CoA <=> 1-Acyl-sn-glycerol 3-phosphate + Acyl-CoA (R02241, EC 2.3.1.51). Catalysed by 1-acyl-sn-glycerol-3-phosphate acyltransferase: KPNIH31_21900.
* 1,2-Diacyl-sn-glycerol <=> Phosphatidate. ATP + 1,2-Diacyl-sn-glycerol <=> ADP + Phosphatidate (R02240, EC 2.7.1.107). Catalysed by diacylglycerol kinase (ATP): KPNIH31_01465.
* Phosphatidylcholine <=> (9Z,12Z,15Z)-Octadecatrienoic acid. Phosphatidylcholine + H2O <=> 1-Acyl-sn-glycero-3-phosphocholine + (9Z,12Z,15Z)-Octadecatrienoic acid (R07859, EC 3.1.1.4). Catalysed by phospholipase A1/A2: KPNIH31_00880.
* Phosphatidylcholine <=> (9Z,12Z,15Z)-Octadecatrienoic acid. Phosphatidylcholine + H2O <=> 2-Acyl-sn-glycero-3-phosphocholine + (9Z,12Z,15Z)-Octadecatrienoic acid (R07860, EC 3.1.1.32). Catalysed by phospholipase A1/A2: KPNIH31_00880.
* ADP <=> ATP. ATP + NDP <=> ADP + Nucleoside triphosphate (R00331, EC 2.7.4.6). Catalysed by nucleoside-diphosphate kinase: KPNIH31_19005.
* L-Glutamate 5-semialdehyde <=> L-Glutamyl 5-phosphate. L-Glutamate 5-semialdehyde + Orthophosphate + NADP+ <=> L-Glutamyl 5-phosphate + NADPH + H+ (R03313, EC 1.2.1.41). Catalysed by glutamate-5-semialdehyde dehydrogenase: KPNIH31_02645.
* N-Acetyl-L-glutamate 5-semialdehyde <=> N-Acetyl-L-glutamate 5-phosphate. N-Acetyl-L-glutamate 5-semialdehyde + Orthophosphate + NADP+ <=> N-Acetyl-L-glutamate 5-phosphate + NADPH + H+ (R03443, EC 1.2.1.38). Catalysed by N-acetyl-gamma-glutamyl-phosphate reductase: KPNIH31_00520.
* L-Ornithine <=> Putrescine. L-Ornithine <=> Putrescine + CO2 (R00670, EC 4.1.1.17). Catalysed by ornithine decarboxylase: KPNIH31_21750.
* N-Methylputrescine <=> 1-Methylpyrrolinium. N-Methylputrescine + Oxygen + H+ <=> 1-Methylpyrrolinium + Hydrogen peroxide + Ammonia (R04027, EC 1.4.3.21). Catalysed by primary-amine oxidase: tynA.
* S-Adenosylmethioninamine + Putrescine <=> Spermidine. S-Adenosylmethioninamine + Putrescine <=> 5'-Methylthioadenosine + Spermidine (R01920, EC 2.5.1.16). Catalysed by spermidine synthase: KPNIH31_03540.
